# Pathogenic Escherichia coli infection - Buchnera aphidicola JF98 (Acyrthosiphon pisum)
KEGG pathway baw05130
Organism: Buchnera aphidicola JF98 (Acyrthosiphon pisum) (Prokaryotes > Bacteria > Enterobacteria > Buchnera)
Derived from the reference map by orthology, which does not show that the pathway is active here.
Class: Human Diseases > Infectious disease: bacterial

Genes
* CWU_01935: glyceraldehyde 3-phosphate dehydrogenase A [K00134; EC 1.2.1.12]
